GCA_900200035.1 (dienerlab/2026_strain_course): 2,5-dichlorotoluene degradation
Organism: an organism or community that the file does not name
11 reactions and 1 gene.

reaction | equation | compartment | EC | gene rule | PMID
2-Chloro-2,5-dihydro-5-oxofuran-2-acetate lyase (decyclizing) | 2-Chloro-5-oxo-2,5-dihydrofuran-2-acetate <=> H+ + 3-Chloro-cis,cis-muconate | cytosol | 5.5.1.7 | FZTC01000019_1_218 | -
rxn06910 | 3-Chloro-cis,cis-muconate <=> 4-Carboxymethylenebut-2-en-4-olide + Cl- | cytosol | 5.5.1.7 | FZTC01000019_1_218 | -
rxn03693 | Cl- + trans-2-Chlorodienelactone <=> 2,5-Dichloro-cis,cis-muconate | cytosol | 5.5.1.7 | FZTC01000019_1_218 | -
2-chloro-2,5-dihydro-5-oxofuran-2-acetate lyase | 2,3,5-Trichloro-cis,cis-muconate <=> Cl- + 2,5-Dichloro-carboxymethylenebut-2-en-4-olide | cytosol | 5.5.1.7 | FZTC01000019_1_218 | -
2-chloro-2,5-dihydro-5-oxofuran-2-acetate lyase (decyclizing) | 2-Chloro-cis,cis-muconate <=> Cl- + trans-4-Carboxymethylenebut-2-en-4-olide | cytosol | 5.5.1.7 | FZTC01000019_1_218 | -
2,3,5-trichlorodienelactone lyase (decyclizing) | Tetrachloro-cis,cis-muconate <=> Cl- + 2,3,5-Trichlorodienelactone | cytosol | 5.5.1.7 | FZTC01000019_1_218 | -
chloromuconate cycloisomerase | 3,5-Dichloro-2-methylmuconolactone <=> H+ + Cl- + 3-Chloro-2-methyldienelactone | cytosol | 5.5.1.7 | FZTC01000019_1_218 | -
chloromuconate cycloisomerase | 3,5-Dichloro-2-methylmuconate <=> Cl- + 2-Chloro-5-methyl-cis-dienelactone | cytosol | 5.5.1.7 | FZTC01000019_1_218 | -
4-Methylmuconolactone lyase (decyclizing) | 4-Methylmuconolactone <=> H+ + 3-Methyl-cis,cis-muconate | cytosol | 5.5.1.1 | FZTC01000019_1_218 | -
5-fluoromuconolactone lyase (decyclizing) | H+ + 2-Fluoro-cis,cis-muconate => 5-Fluoromuconolactone | cytosol | 5.5.1.7 | FZTC01000019_1_218 | -
chloromuconate chloromuconate | H+ + 3,5-Dichloro-2-methylmuconate <=> 3,5-Dichloro-2-methylmuconolactone | cytosol | 5.5.1.7 | FZTC01000019_1_218 | -